# Cardiolipin Biosynthesis CL(i-13:0/i-19:0/i-21:0/a-17:0)[rac] (SMP0525608)

Organism: Mus musculus
Category: Metabolite Pathway / Metabolic

## Summary
Cardiolipin (CL) is an important component of the inner mitochondrial membrane where it constitutes about 20% of the total lipid composition. It is essential for the optimal function of numerous enzymes that are involved in mitochondrial energy metabolism (Wikipedia). Cardiolipin biosynthesis occurs mainly in the mitochondria, but there also exists an alternative synthesis route for CDP-diacylglycerol that takes place in the endoplasmic reticulum. This second route may supplement this pathway. All membrane-localized enzymes are coloured dark green in the image. First, dihydroxyacetone phosphate (or glycerone phosphate) from glycolysis is used by the cytosolic enzyme glycerol-3-phosphate dehydrogenase [NAD(+)] to synthesize sn-glycerol 3-phosphate. Second, the mitochondrial outer membrane enzyme glycerol-3-phosphate acyltransferase esterifies an acyl-group to the sn-1 position of sn-glycerol 3-phosphate to form 1-acyl-sn-glycerol 3-phosphate (lysophosphatidic acid or LPA). Third, the enzyme 1-acyl-sn-glycerol-3-phosphate acyltransferase converts LPA into phosphatidic acid (PA or 1,2-diacyl-sn-glycerol 3-phosphate) by esterifying an acyl-group to the sn-2 position of the glycerol backbone. PA is then transferred to the inner mitochondrial membrane to continue cardiolipin synthesis. Fourth, magnesium-dependent phosphatidate cytidylyltransferase catalyzes the conversion of PA into CDP-diacylglycerol. Fifth, CDP-diacylglycerol--glycerol-3-phosphate 3-phosphatidyltransferase synthesizes phosphatidylglycerophosphate (PGP). Sixth, phosphatidylglycerophosphatase and protein-tyrosine phosphatase dephosphorylates PGP to form phosphatidylglycerol (PG). Last, cardiolipin synthase catalyzes the synthesis of cardiolipin by transferring a phosphatidyl group from a second CDP-diacylglycerol to PG. It requires a divalent metal cation cofactor.

## Proteins
Glycerol-3-phosphate dehydrogenase [NAD(+)], cytoplasmic (Gpd1, P13707); Glycerol-3-phosphate dehydrogenase [NAD(+)], cytoplasmic (Gpd1, Q5DTS5); 1-Acyl-sn-glycerol-3-phosphate acyltransferase epsilon (Agpat5, Q9D1E8); 1-acyl-sn-glycerol-3-phosphate acyltransferase epsilon (Agpat5, Q8CGN6); Phosphatidate cytidylyltransferase 2 (Cds2, Q99L43); Phosphatidate cytidylyltransferase 2 (Cds2, Q6NSU1); CDP-diacylglycerol--glycerol-3-phosphate 3-phosphatidyltransferase, mitochondrial (Pgs1, Q8BHF7); CDP-diacylglycerol--glycerol-3-phosphate 3-phosphatidyltransferase, mitochondrial (Pgs1, Q8R4R7); Phosphatidylglycerophosphatase and protein-tyrosine phosphatase 1 (Ptpmt1, Q66GT5); Phosphatidylglycerophosphatase and protein-tyrosine phosphatase 1 (Ptpmt1, Q9D622); Glycerol-3-phosphate acyltransferase; Cardiolipin synthase

## Genes in the diagram
Gpam, Crls1

## Metabolites
CDP-DG(i-13:0/i-19:0); CDP-DG(i-21:0/a-17:0); Coenzyme A; Cytidine monophosphate; Cytidine triphosphate; Dihydroxyacetone phosphate; Glycerol 3-phosphate; Hydrogen Ion; Isononadecanoyl-CoA; Isotridecanoyl-CoA; LysoPA(i-13:0/0:0); NAD; NADH; PA(i-13:0/i-19:0); PG(16:0/16:0); PGP(i-13:0/i-19:0); Phosphate; Pyrophosphate; Water

## Reactions among these elements
1. Dihydroxyacetone phosphate + NADH => Glycerol 3-phosphate + NAD; catalyst: Glycerol-3-phosphate dehydrogenase [NAD(+)], cytoplasmic (Gpd1)
2. Isotridecanoyl-CoA + Glycerol 3-phosphate => Coenzyme A + LysoPA(i-13:0/0:0); catalyst: Glycerol-3-phosphate acyltransferase
3. LysoPA(i-13:0/0:0) + Isononadecanoyl-CoA => PA(i-13:0/i-19:0) + Coenzyme A; catalyst: 1-Acyl-sn-glycerol-3-phosphate acyltransferase epsilon
4. Cytidine triphosphate + PA(i-13:0/i-19:0) => Pyrophosphate + CDP-DG(i-13:0/i-19:0); catalyst: Phosphatidate cytidylyltransferase 2
5. CDP-DG(i-13:0/i-19:0) + Glycerol 3-phosphate => PGP(i-13:0/i-19:0) + Cytidine monophosphate; catalyst: CDP-diacylglycerol--glycerol-3-phosphate 3-phosphatidyltransferase, mitochondrial

## References
PMID 3027100, PMID 3755721, PMID 3015943, PMID 1721057, PMID 16682971, PMID 16141072